Pathway: Lipopolysaccharide biosynthesis - Burkholderia mallei ATCC 23344
KEGG pathway bma00540
Organism: Burkholderia mallei ATCC 23344 (Prokaryotes > Bacteria > Betaproteobacteria > Burkholderia)
Genes are placed on KEGG's reference pathway by orthology. The organism may not use every step.
Class: Metabolism > Glycan biosynthesis and metabolism

[KDO2-lipid A biosynthesis, Raetz pathway, LpxL-LpxM type (module M00060, partly present)]
Step 1: UDP-N-acetyl-alpha-D-glucosamine => UDP-3-O-(3-hydroxytetradecanoyl)-N-acetylglucosamine. (3R)-3-Hydroxytetradecanoyl-[acyl-carrier protein] + UDP-N-acetyl-alpha-D-glucosamine <=> Acyl-carrier protein + UDP-3-O-(3-hydroxytetradecanoyl)-N-acetylglucosamine (R04567, EC 2.3.1.129). Catalysed by UDP-N-acetylglucosamine acyltransferase: lpxA (BMA1543).
Step 2: UDP-3-O-(3-hydroxytetradecanoyl)-N-acetylglucosamine => UDP-3-O-(3-hydroxytetradecanoyl)-D-glucosamine. UDP-3-O-(3-hydroxytetradecanoyl)-N-acetylglucosamine + H2O <=> UDP-3-O-(3-hydroxytetradecanoyl)-D-glucosamine + Acetate (R04587, EC 3.5.1.108). Catalysed by UDP-3-O-[3-hydroxymyristoyl] N-acetylglucosamine deacetylase: wcbS (BMA2288), lpxC (BMA2543).
Step 3: UDP-3-O-(3-hydroxytetradecanoyl)-D-glucosamine => UDP-2,3-bis(3-hydroxytetradecanoyl)glucosamine. UDP-3-O-(3-hydroxytetradecanoyl)-D-glucosamine + (3R)-3-Hydroxytetradecanoyl-[acyl-carrier protein] <=> UDP-2,3-bis(3-hydroxytetradecanoyl)glucosamine + Acyl-carrier protein (R04550, EC 2.3.1.191). Catalysed by UDP-3-O-[3-hydroxymyristoyl] glucosamine N-acyltransferase: lpxD (BMA1545).
Step 4: UDP-2,3-bis(3-hydroxytetradecanoyl)glucosamine => Lipid X. UDP-2,3-bis(3-hydroxytetradecanoyl)glucosamine + H2O <=> UMP + Lipid X (R04549, EC 3.6.1.54). Catalysed by UDP-2,3-diacylglucosamine hydrolase: lpxH (BMA1660).
Step 5: UDP-2,3-bis(3-hydroxytetradecanoyl)glucosamine + Lipid X => Lipid A disaccharide. UDP-2,3-bis(3-hydroxytetradecanoyl)glucosamine + Lipid X <=> UDP + Lipid A disaccharide (R04606, EC 2.4.1.182). Catalysed by lipid-A-disaccharide synthase: lpxB (BMA1542).
Step 6: Lipid A disaccharide => 2,3,2'3'-Tetrakis(3-hydroxytetradecanoyl)-D-glucosaminyl-1,6-beta-D-glucosamine 1,4'-bisphosphate. ATP + Lipid A disaccharide <=> ADP + 2,3,2'3'-Tetrakis(3-hydroxytetradecanoyl)-D-glucosaminyl-1,6-beta-D-glucosamine 1,4'-bisphosphate (R04657, EC 2.7.1.130). Catalysed by tetraacyldisaccharide 4'-kinase: lpxK (BMA2273).
Step 7: 2,3,2'3'-Tetrakis(3-hydroxytetradecanoyl)-D-glucosaminyl-1,6-beta-D-glucosamine 1,4'-bisphosphate => 3-Deoxy-D-manno-octulosonyl-lipid IV(A). 2,3,2'3'-Tetrakis(3-hydroxytetradecanoyl)-D-glucosaminyl-1,6-beta-D-glucosamine 1,4'-bisphosphate + CMP-3-deoxy-D-manno-octulosonate <=> 3-Deoxy-D-manno-octulosonyl-lipid IV(A) + CMP (R04658, EC 2.4.99.12). Catalysed by 3-deoxy-D-manno-octulosonic-acid transferase: kdtA (BMA2188).
Step 8: 3-Deoxy-D-manno-octulosonyl-lipid IV(A) => KDO2-lipid IVA. 3-Deoxy-D-manno-octulosonyl-lipid IV(A) + CMP-3-deoxy-D-manno-octulosonate <=> KDO2-lipid IVA + CMP (R05074, EC 2.4.99.13). Catalysed by 3-deoxy-D-manno-octulosonic-acid transferase: kdtA.
Step 9: KDO2-lipid IVA => Lauroyl-KDO2-lipid IV(A). Dodecanoyl-[acyl-carrier protein] + KDO2-lipid IVA <=> Lauroyl-KDO2-lipid IV(A) + Acyl-carrier protein (R05146, EC 2.3.1.241). Catalysed by Kdo2-lipid IVA lauroyltransferase/acyltransferase: BMA3261.
Step 10: Lauroyl-KDO2-lipid IV(A) => KDO2-lipid A. Reaction R05075. No gene is listed for this step.

[Further reactions]
Lipid IVB => Deacyl-lipid IVB. Lipid IVB + H2O <=> Deacyl-lipid IVB + (R)-3-Hydroxymyristic acid (R12198, EC 3.1.1.-). Catalysed by lipid A 3-O-deacylase: BMA3136.
2,3,2'3'-Tetrakis(3-hydroxytetradecanoyl)-D-glucosaminyl-1,6-beta-D-glucosamine 1,4'-bisphosphate => Deacyl-lipid IVA. 2,3,2'3'-Tetrakis(3-hydroxytetradecanoyl)-D-glucosaminyl-1,6-beta-D-glucosamine 1,4'-bisphosphate + H2O <=> Deacyl-lipid IVA + (R)-3-Hydroxymyristic acid (R12199, EC 3.1.1.-). Catalysed by lipid A 3-O-deacylase: BMA3136.
KDO2-lipid A => (S)-2-Hydroxymyristate-modified lipid A. KDO2-lipid A + 2-Oxoglutarate + Oxygen <=> (S)-2-Hydroxymyristate-modified lipid A + Succinate + CO2 (R12210, EC 1.14.11.-). Catalysed by beta-hydroxylase: BMAA0568.
Octadecanoyl-[acyl-carrier protein] + H. pylori KDO2-lipid IVA <=> Stearoyl-KDO2-lipid IVA + Acyl-carrier protein (R12193, EC 2.3.1.-). Catalysed by Kdo2-lipid IVA lauroyltransferase/acyltransferase: BMA3261.
3-Deoxy-D-manno-octulosonyl-lipid IV(A) + CMP-3-deoxy-D-manno-octulosonate <=> Di[3-deoxy-D-manno-octulosonyl]-lipid IV(A) + CMP (R06285, EC 2.4.99.13). Catalysed by 3-deoxy-D-manno-octulosonic-acid transferase: kdtA.

[Other genes on the map]
rfaC (BMA2108): lipopolysaccharide heptosyltransferase I [K02841; EC 2.4.99.23]
waaC (BMA2190): heptosyltransferase I [K02841; EC 2.4.99.23]
rfaF (BMA0291): ADP-heptose--LPS heptosyltransferase II [K02843; EC 2.4.99.24]
BMA1907: lipopolysaccharide core biosynthesis heptosyltransferase [K02849; EC 2.4.99.25]
